One subsystem of blankName (saracardoso/Metabolic_Models), a genome-scale metabolic model of Homo sapiens: 24 reactions and 13 genes.

1. MAR05151
   1827 ATP + 13 glycyl-tRNA(gly) + 1828 H2O + 63 L-alanyl-tRNA(ala) + 27 L-arginyl-tRNA(arg) + 17 L-asparaginyl-tRNA(asn) + 36 L-aspartyl-tRNA(asp) + 35 L-cysteinyl-tRNA(cys) + 20 L-glutaminyl-tRNA(gln) + 62 L-glutamyl-tRNA(glu) + 16 L-histidyl-tRNA(his) + 9 L-isoleucyl-tRNA(ile) + 64 L-leucyl-tRNA(leu) + 60 L-lysyl-tRNA(lys) + 7 L-methionyl-tRNA(met) + 35 L-phenylalanyl-tRNA(phe) + 24 L-prolyl-tRNA(pro) + 28 L-seryl-tRNA(ser) + 29 L-threonyl-tRNA(thr) + 2 L-tryptophanyl-tRNA(trp) + 19 L-tyrosyl-tRNA(tyr) + 43 L-valyl-tRNA(val) → 1827 ADP + albumin + 2425 H+ + 1827 Pi + 63 tRNA(ala) + 27 tRNA(arg) + 17 tRNA(asn) + 36 tRNA(asp) + 35 tRNA(cys) + 20 tRNA(gln) + 62 tRNA(glu) + 13 tRNA(gly) + 16 tRNA(his) + 9 tRNA(ile) + 64 tRNA(leu) + 60 tRNA(lys) + 7 tRNA(met) + 35 tRNA(phe) + 24 tRNA(pro) + 28 tRNA(ser) + 29 tRNA(thr) + 2 tRNA(trp) + 19 tRNA(tyr) + 43 tRNA(val)  (cytosol)
   Genes: ALB Closed in the default model.

2. MAR05152
   1269 ATP + 16 glycyl-tRNA(gly) + 1270 H2O + 34 L-alanyl-tRNA(ala) + 16 L-arginyl-tRNA(arg) + 19 L-asparaginyl-tRNA(asn) + 25 L-aspartyl-tRNA(asp) + 3 L-cysteinyl-tRNA(cys) + 17 L-glutaminyl-tRNA(gln) + 29 L-glutamyl-tRNA(glu) + 9 L-histidyl-tRNA(his) + 20 L-isoleucyl-tRNA(ile) + 59 L-leucyl-tRNA(leu) + 26 L-lysyl-tRNA(lys) + 14 L-methionyl-tRNA(met) + 25 L-phenylalanyl-tRNA(phe) + 16 L-prolyl-tRNA(pro) + 30 L-seryl-tRNA(ser) + 29 L-threonyl-tRNA(thr) + 3 L-tryptophanyl-tRNA(trp) + 9 L-tyrosyl-tRNA(tyr) + 24 L-valyl-tRNA(val) → 1269 ADP + antichymotrypsin + 1680 H+ + 1269 Pi + 34 tRNA(ala) + 16 tRNA(arg) + 19 tRNA(asn) + 25 tRNA(asp) + 3 tRNA(cys) + 17 tRNA(gln) + 29 tRNA(glu) + 16 tRNA(gly) + 9 tRNA(his) + 20 tRNA(ile) + 59 tRNA(leu) + 26 tRNA(lys) + 14 tRNA(met) + 25 tRNA(phe) + 16 tRNA(pro) + 30 tRNA(ser) + 29 tRNA(thr) + 3 tRNA(trp) + 9 tRNA(tyr) + 24 tRNA(val)  (cytosol)
   Genes: SERPINA3 Closed in the default model.

3. MAR05153
   1254 ATP + 24 glycyl-tRNA(gly) + 1255 H2O + 26 L-alanyl-tRNA(ala) + 7 L-arginyl-tRNA(arg) + 19 L-asparaginyl-tRNA(asn) + 24 L-aspartyl-tRNA(asp) + 3 L-cysteinyl-tRNA(cys) + 18 L-glutaminyl-tRNA(gln) + 32 L-glutamyl-tRNA(glu) + 13 L-histidyl-tRNA(his) + 20 L-isoleucyl-tRNA(ile) + 51 L-leucyl-tRNA(leu) + 34 L-lysyl-tRNA(lys) + 10 L-methionyl-tRNA(met) + 27 L-phenylalanyl-tRNA(phe) + 19 L-prolyl-tRNA(pro) + 25 L-seryl-tRNA(ser) + 30 L-threonyl-tRNA(thr) + 3 L-tryptophanyl-tRNA(trp) + 6 L-tyrosyl-tRNA(tyr) + 27 L-valyl-tRNA(val) → 1254 ADP + antitrypsin + 1657 H+ + 1254 Pi + 26 tRNA(ala) + 7 tRNA(arg) + 19 tRNA(asn) + 24 tRNA(asp) + 3 tRNA(cys) + 18 tRNA(gln) + 32 tRNA(glu) + 24 tRNA(gly) + 13 tRNA(his) + 20 tRNA(ile) + 51 tRNA(leu) + 34 tRNA(lys) + 10 tRNA(met) + 27 tRNA(phe) + 19 tRNA(pro) + 25 tRNA(ser) + 30 tRNA(thr) + 3 tRNA(trp) + 6 tRNA(tyr) + 27 tRNA(val)  (cytosol)
   Genes: SERPINA1 Closed in the default model.

4. MAR05154
   13683 ATP + 207 glycyl-tRNA(gly) + 13684 H2O + 275 L-alanyl-tRNA(ala) + 150 L-arginyl-tRNA(arg) + 247 L-asparaginyl-tRNA(asn) + 233 L-aspartyl-tRNA(asp) + 25 L-cysteinyl-tRNA(cys) + 230 L-glutaminyl-tRNA(gln) + 298 L-glutamyl-tRNA(glu) + 115 L-histidyl-tRNA(his) + 285 L-isoleucyl-tRNA(ile) + 533 L-leucyl-tRNA(leu) + 357 L-lysyl-tRNA(lys) + 79 L-methionyl-tRNA(met) + 224 L-phenylalanyl-tRNA(phe) + 171 L-prolyl-tRNA(pro) + 392 L-seryl-tRNA(ser) + 300 L-threonyl-tRNA(thr) + 37 L-tryptophanyl-tRNA(trp) + 151 L-tyrosyl-tRNA(tyr) + 252 L-valyl-tRNA(val) → 13683 ADP + apoB100 + 18220 H+ + 13683 Pi + 275 tRNA(ala) + 150 tRNA(arg) + 247 tRNA(asn) + 233 tRNA(asp) + 25 tRNA(cys) + 230 tRNA(gln) + 298 tRNA(glu) + 207 tRNA(gly) + 115 tRNA(his) + 285 tRNA(ile) + 533 tRNA(leu) + 357 tRNA(lys) + 79 tRNA(met) + 224 tRNA(phe) + 171 tRNA(pro) + 392 tRNA(ser) + 300 tRNA(thr) + 37 tRNA(trp) + 151 tRNA(tyr) + 252 tRNA(val)  (cytosol)
   Genes: APOB Closed in the default model.

5. MAR05155
   372 ATP + 6 glycyl-tRNA(gly) + 373 H2O + 11 L-alanyl-tRNA(ala) + 9 L-arginyl-tRNA(arg) + L-asparaginyl-tRNA(asn) + 8 L-aspartyl-tRNA(asp) + 2 L-cysteinyl-tRNA(cys) + 7 L-glutaminyl-tRNA(gln) + 5 L-glutamyl-tRNA(glu) + L-histidyl-tRNA(his) + 4 L-isoleucyl-tRNA(ile) + 20 L-leucyl-tRNA(leu) + 4 L-lysyl-tRNA(lys) + 5 L-methionyl-tRNA(met) + 3 L-phenylalanyl-tRNA(phe) + 9 L-prolyl-tRNA(pro) + 8 L-seryl-tRNA(ser) + 6 L-threonyl-tRNA(thr) + 4 L-tyrosyl-tRNA(tyr) + 11 L-valyl-tRNA(val) → 372 ADP + apo-[ACP] + 496 H+ + 372 Pi + 11 tRNA(ala) + 9 tRNA(arg) + tRNA(asn) + 8 tRNA(asp) + 2 tRNA(cys) + 7 tRNA(gln) + 5 tRNA(glu) + 6 tRNA(gly) + tRNA(his) + 4 tRNA(ile) + 20 tRNA(leu) + 4 tRNA(lys) + 5 tRNA(met) + 3 tRNA(phe) + 9 tRNA(pro) + 8 tRNA(ser) + 6 tRNA(thr) + 4 tRNA(tyr) + 11 tRNA(val)  (cytosol) Closed in the default model.

6. MAR05156
   261 ATP + 3 glycyl-tRNA(gly) + 262 H2O + 3 L-alanyl-tRNA(ala) + L-arginyl-tRNA(arg) + L-asparaginyl-tRNA(asn) + 13 L-aspartyl-tRNA(asp) + L-cysteinyl-tRNA(cys) + 3 L-glutaminyl-tRNA(gln) + 9 L-glutamyl-tRNA(glu) + L-histidyl-tRNA(his) + 8 L-isoleucyl-tRNA(ile) + 10 L-leucyl-tRNA(leu) + 7 L-lysyl-tRNA(lys) + 5 L-methionyl-tRNA(met) + 3 L-phenylalanyl-tRNA(phe) + 5 L-prolyl-tRNA(pro) + 3 L-seryl-tRNA(ser) + L-threonyl-tRNA(thr) + 4 L-tyrosyl-tRNA(tyr) + 6 L-valyl-tRNA(val) → 261 ADP + 334 H+ + mitoApo-[ACP] + 261 Pi + 3 tRNA(ala) + tRNA(arg) + tRNA(asn) + 13 tRNA(asp) + tRNA(cys) + 3 tRNA(gln) + 9 tRNA(glu) + 3 tRNA(gly) + tRNA(his) + 8 tRNA(ile) + 10 tRNA(leu) + 7 tRNA(lys) + 5 tRNA(met) + 3 tRNA(phe) + 5 tRNA(pro) + 3 tRNA(ser) + tRNA(thr) + 4 tRNA(tyr) + 6 tRNA(val)  (cytosol) Closed in the default model.

7. MAR05157
   249 ATP + 3 glycyl-tRNA(gly) + 250 H2O + 5 L-alanyl-tRNA(ala) + 4 L-arginyl-tRNA(arg) + L-asparaginyl-tRNA(asn) + 4 L-aspartyl-tRNA(asp) + 3 L-glutaminyl-tRNA(gln) + 8 L-glutamyl-tRNA(glu) + 4 L-isoleucyl-tRNA(ile) + 12 L-leucyl-tRNA(leu) + 9 L-lysyl-tRNA(lys) + 2 L-methionyl-tRNA(met) + 4 L-phenylalanyl-tRNA(phe) + 4 L-prolyl-tRNA(pro) + 9 L-seryl-tRNA(ser) + 3 L-threonyl-tRNA(thr) + L-tryptophanyl-tRNA(trp) + 7 L-valyl-tRNA(val) → 249 ADP + apoC1 + 333 H+ + 249 Pi + 5 tRNA(ala) + 4 tRNA(arg) + tRNA(asn) + 4 tRNA(asp) + 3 tRNA(gln) + 8 tRNA(glu) + 3 tRNA(gly) + 4 tRNA(ile) + 12 tRNA(leu) + 9 tRNA(lys) + 2 tRNA(met) + 4 tRNA(phe) + 4 tRNA(pro) + 9 tRNA(ser) + 3 tRNA(thr) + tRNA(trp) + 7 tRNA(val)  (cytosol)
   Genes: APOC1 Closed in the default model.

8. MAR05158
   303 ATP + 5 glycyl-tRNA(gly) + 304 H2O + 7 L-alanyl-tRNA(ala) + 2 L-arginyl-tRNA(arg) + L-asparaginyl-tRNA(asn) + 4 L-aspartyl-tRNA(asp) + 8 L-glutaminyl-tRNA(gln) + 8 L-glutamyl-tRNA(glu) + L-isoleucyl-tRNA(ile) + 15 L-leucyl-tRNA(leu) + 6 L-lysyl-tRNA(lys) + 3 L-methionyl-tRNA(met) + 4 L-phenylalanyl-tRNA(phe) + 5 L-prolyl-tRNA(pro) + 9 L-seryl-tRNA(ser) + 10 L-threonyl-tRNA(thr) + L-tryptophanyl-tRNA(trp) + 5 L-tyrosyl-tRNA(tyr) + 7 L-valyl-tRNA(val) → 303 ADP + apoC2 + 400 H+ + 303 Pi + 7 tRNA(ala) + 2 tRNA(arg) + tRNA(asn) + 4 tRNA(asp) + 8 tRNA(gln) + 8 tRNA(glu) + 5 tRNA(gly) + tRNA(ile) + 15 tRNA(leu) + 6 tRNA(lys) + 3 tRNA(met) + 4 tRNA(phe) + 5 tRNA(pro) + 9 tRNA(ser) + 10 tRNA(thr) + tRNA(trp) + 5 tRNA(tyr) + 7 tRNA(val)  (cytosol)
   Genes: APOC2 Closed in the default model.

9. MAR05159
   297 ATP + 3 glycyl-tRNA(gly) + 298 H2O + 15 L-alanyl-tRNA(ala) + 4 L-arginyl-tRNA(arg) + 7 L-aspartyl-tRNA(asp) + 6 L-glutaminyl-tRNA(gln) + 5 L-glutamyl-tRNA(glu) + L-histidyl-tRNA(his) + 11 L-leucyl-tRNA(leu) + 6 L-lysyl-tRNA(lys) + 3 L-methionyl-tRNA(met) + 4 L-phenylalanyl-tRNA(phe) + 3 L-prolyl-tRNA(pro) + 12 L-seryl-tRNA(ser) + 5 L-threonyl-tRNA(thr) + 3 L-tryptophanyl-tRNA(trp) + 2 L-tyrosyl-tRNA(tyr) + 9 L-valyl-tRNA(val) → 297 ADP + apoC3 + 394 H+ + 297 Pi + 15 tRNA(ala) + 4 tRNA(arg) + 7 tRNA(asp) + 6 tRNA(gln) + 5 tRNA(glu) + 3 tRNA(gly) + tRNA(his) + 11 tRNA(leu) + 6 tRNA(lys) + 3 tRNA(met) + 4 tRNA(phe) + 3 tRNA(pro) + 12 tRNA(ser) + 5 tRNA(thr) + 3 tRNA(trp) + 2 tRNA(tyr) + 9 tRNA(val)  (cytosol)
   Genes: APOC3 Closed in the default model.

10. MAR05160
   8022 ATP + 262 glycyl-tRNA(gly) + 8023 H2O + 134 L-alanyl-tRNA(ala) + 134 L-arginyl-tRNA(arg) + 138 L-asparaginyl-tRNA(asn) + 176 L-aspartyl-tRNA(asp) + 48 L-cysteinyl-tRNA(cys) + 110 L-glutaminyl-tRNA(gln) + 186 L-glutamyl-tRNA(glu) + 62 L-histidyl-tRNA(his) + 104 L-isoleucyl-tRNA(ile) + 166 L-leucyl-tRNA(leu) + 154 L-lysyl-tRNA(lys) + 48 L-methionyl-tRNA(met) + 98 L-phenylalanyl-tRNA(phe) + 114 L-prolyl-tRNA(pro) + 278 L-seryl-tRNA(ser) + 182 L-threonyl-tRNA(thr) + 60 L-tryptophanyl-tRNA(trp) + 98 L-tyrosyl-tRNA(tyr) + 122 L-valyl-tRNA(val) → 8022 ADP + fibrinogen + 10622 H+ + 8022 Pi + 134 tRNA(ala) + 134 tRNA(arg) + 138 tRNA(asn) + 176 tRNA(asp) + 48 tRNA(cys) + 110 tRNA(gln) + 186 tRNA(glu) + 262 tRNA(gly) + 62 tRNA(his) + 104 tRNA(ile) + 166 tRNA(leu) + 154 tRNA(lys) + 48 tRNA(met) + 98 tRNA(phe) + 114 tRNA(pro) + 278 tRNA(ser) + 182 tRNA(thr) + 60 tRNA(trp) + 98 tRNA(tyr) + 122 tRNA(val)  (cytosol)
   Genes: FGA Closed in the default model.

11. MAR05161
   1218 ATP + 31 glycyl-tRNA(gly) + 1219 H2O + 30 L-alanyl-tRNA(ala) + 9 L-arginyl-tRNA(arg) + 21 L-asparaginyl-tRNA(asn) + 25 L-aspartyl-tRNA(asp) + 12 L-cysteinyl-tRNA(cys) + 17 L-glutaminyl-tRNA(gln) + 25 L-glutamyl-tRNA(glu) + 13 L-histidyl-tRNA(his) + 18 L-isoleucyl-tRNA(ile) + 31 L-leucyl-tRNA(leu) + 35 L-lysyl-tRNA(lys) + 5 L-methionyl-tRNA(met) + 8 L-phenylalanyl-tRNA(phe) + 21 L-prolyl-tRNA(pro) + 18 L-seryl-tRNA(ser) + 22 L-threonyl-tRNA(thr) + 8 L-tryptophanyl-tRNA(trp) + 21 L-tyrosyl-tRNA(tyr) + 36 L-valyl-tRNA(val) → 1218 ADP + 1618 H+ + haptoglobin + 1218 Pi + 30 tRNA(ala) + 9 tRNA(arg) + 21 tRNA(asn) + 25 tRNA(asp) + 12 tRNA(cys) + 17 tRNA(gln) + 25 tRNA(glu) + 31 tRNA(gly) + 13 tRNA(his) + 18 tRNA(ile) + 31 tRNA(leu) + 35 tRNA(lys) + 5 tRNA(met) + 8 tRNA(phe) + 21 tRNA(pro) + 18 tRNA(ser) + 22 tRNA(thr) + 8 tRNA(trp) + 21 tRNA(tyr) + 36 tRNA(val)  (cytosol) Closed in the default model.

12. MAR05162
   2430 ATP + 62 glycyl-tRNA(gly) + 2431 H2O + 37 L-alanyl-tRNA(ala) + 42 L-arginyl-tRNA(arg) + 40 L-asparaginyl-tRNA(asn) + 36 L-aspartyl-tRNA(asp) + 48 L-cysteinyl-tRNA(cys) + 31 L-glutaminyl-tRNA(gln) + 56 L-glutamyl-tRNA(glu) + 24 L-histidyl-tRNA(his) + 22 L-isoleucyl-tRNA(ile) + 48 L-leucyl-tRNA(leu) + 49 L-lysyl-tRNA(lys) + 11 L-methionyl-tRNA(met) + 21 L-phenylalanyl-tRNA(phe) + 69 L-prolyl-tRNA(pro) + 56 L-seryl-tRNA(ser) + 61 L-threonyl-tRNA(thr) + 19 L-tryptophanyl-tRNA(trp) + 30 L-tyrosyl-tRNA(tyr) + 48 L-valyl-tRNA(val) → 2430 ADP + 3239 H+ + 2430 Pi + plasminogen + 37 tRNA(ala) + 42 tRNA(arg) + 40 tRNA(asn) + 36 tRNA(asp) + 48 tRNA(cys) + 31 tRNA(gln) + 56 tRNA(glu) + 62 tRNA(gly) + 24 tRNA(his) + 22 tRNA(ile) + 48 tRNA(leu) + 49 tRNA(lys) + 11 tRNA(met) + 21 tRNA(phe) + 69 tRNA(pro) + 56 tRNA(ser) + 61 tRNA(thr) + 19 tRNA(trp) + 30 tRNA(tyr) + 48 tRNA(val)  (cytosol)
   Genes: PLG Closed in the default model.

13. MAR05163
   1866 ATP + 49 glycyl-tRNA(gly) + 1867 H2O + 42 L-alanyl-tRNA(ala) + 44 L-arginyl-tRNA(arg) + 25 L-asparaginyl-tRNA(asn) + 35 L-aspartyl-tRNA(asp) + 26 L-cysteinyl-tRNA(cys) + 26 L-glutaminyl-tRNA(gln) + 51 L-glutamyl-tRNA(glu) + 13 L-histidyl-tRNA(his) + 22 L-isoleucyl-tRNA(ile) + 51 L-leucyl-tRNA(leu) + 29 L-lysyl-tRNA(lys) + 9 L-methionyl-tRNA(met) + 21 L-phenylalanyl-tRNA(phe) + 33 L-prolyl-tRNA(pro) + 38 L-seryl-tRNA(ser) + 36 L-threonyl-tRNA(thr) + 14 L-tryptophanyl-tRNA(trp) + 21 L-tyrosyl-tRNA(tyr) + 37 L-valyl-tRNA(val) → 1866 ADP + 2475 H+ + 1866 Pi + prothrombin + 42 tRNA(ala) + 44 tRNA(arg) + 25 tRNA(asn) + 35 tRNA(asp) + 26 tRNA(cys) + 26 tRNA(gln) + 51 tRNA(glu) + 49 tRNA(gly) + 13 tRNA(his) + 22 tRNA(ile) + 51 tRNA(leu) + 29 tRNA(lys) + 9 tRNA(met) + 21 tRNA(phe) + 33 tRNA(pro) + 38 tRNA(ser) + 36 tRNA(thr) + 14 tRNA(trp) + 21 tRNA(tyr) + 37 tRNA(val)  (cytosol)
   Genes: F2 Closed in the default model.

14. MAR05164
   2094 ATP + 52 glycyl-tRNA(gly) + 2095 H2O + 61 L-alanyl-tRNA(ala) + 27 L-arginyl-tRNA(arg) + 34 L-asparaginyl-tRNA(asn) + 45 L-aspartyl-tRNA(asp) + 40 L-cysteinyl-tRNA(cys) + 17 L-glutaminyl-tRNA(gln) + 42 L-glutamyl-tRNA(glu) + 19 L-histidyl-tRNA(his) + 15 L-isoleucyl-tRNA(ile) + 65 L-leucyl-tRNA(leu) + 58 L-lysyl-tRNA(lys) + 10 L-methionyl-tRNA(met) + 28 L-phenylalanyl-tRNA(phe) + 32 L-prolyl-tRNA(pro) + 41 L-seryl-tRNA(ser) + 30 L-threonyl-tRNA(thr) + 8 L-tryptophanyl-tRNA(trp) + 26 L-tyrosyl-tRNA(tyr) + 48 L-valyl-tRNA(val) → MAM00186c + 2094 ADP + 2790 H+ + 2094 Pi + 61 tRNA(ala) + 27 tRNA(arg) + 34 tRNA(asn) + 45 tRNA(asp) + 40 tRNA(cys) + 17 tRNA(gln) + 42 tRNA(glu) + 52 tRNA(gly) + 19 tRNA(his) + 15 tRNA(ile) + 65 tRNA(leu) + 58 tRNA(lys) + 10 tRNA(met) + 28 tRNA(phe) + 32 tRNA(pro) + 41 tRNA(ser) + 30 tRNA(thr) + 8 tRNA(trp) + 26 tRNA(tyr) + 48 tRNA(val)  (cytosol)
   Genes: TFRC Closed in the default model.

15. MAR05165
   951 ATP + 18 glycyl-tRNA(gly) + 952 H2O + 39 L-alanyl-tRNA(ala) + 34 L-arginyl-tRNA(arg) + L-asparaginyl-tRNA(asn) + 11 L-aspartyl-tRNA(asp) + 2 L-cysteinyl-tRNA(cys) + 32 L-glutaminyl-tRNA(gln) + 40 L-glutamyl-tRNA(glu) + 2 L-histidyl-tRNA(his) + 2 L-isoleucyl-tRNA(ile) + 41 L-leucyl-tRNA(leu) + 13 L-lysyl-tRNA(lys) + 8 L-methionyl-tRNA(met) + 4 L-phenylalanyl-tRNA(phe) + 8 L-prolyl-tRNA(pro) + 14 L-seryl-tRNA(ser) + 12 L-threonyl-tRNA(thr) + 8 L-tryptophanyl-tRNA(trp) + 4 L-tyrosyl-tRNA(tyr) + 24 L-valyl-tRNA(val) → 951 ADP + apoE + 1264 H+ + 951 Pi + 39 tRNA(ala) + 34 tRNA(arg) + tRNA(asn) + 11 tRNA(asp) + 2 tRNA(cys) + 32 tRNA(gln) + 40 tRNA(glu) + 18 tRNA(gly) + 2 tRNA(his) + 2 tRNA(ile) + 41 tRNA(leu) + 13 tRNA(lys) + 8 tRNA(met) + 4 tRNA(phe) + 8 tRNA(pro) + 14 tRNA(ser) + 12 tRNA(thr) + 8 tRNA(trp) + 4 tRNA(tyr) + 24 tRNA(val)  (cytosol)
   Genes: APOE

16. MAR05166, EC 3.4.24.19
   801 ATP + 11 glycyl-tRNA(gly) + 802 H2O + 23 L-alanyl-tRNA(ala) + 17 L-arginyl-tRNA(arg) + 5 L-asparaginyl-tRNA(asn) + 16 L-aspartyl-tRNA(asp) + 19 L-glutaminyl-tRNA(gln) + 30 L-glutamyl-tRNA(glu) + 6 L-histidyl-tRNA(his) + 41 L-leucyl-tRNA(leu) + 22 L-lysyl-tRNA(lys) + 4 L-methionyl-tRNA(met) + 8 L-phenylalanyl-tRNA(phe) + 10 L-prolyl-tRNA(pro) + 16 L-seryl-tRNA(ser) + 12 L-threonyl-tRNA(thr) + 5 L-tryptophanyl-tRNA(trp) + 7 L-tyrosyl-tRNA(tyr) + 15 L-valyl-tRNA(val) → 801 ADP + apoA1 + 1061 H+ + 801 Pi + 23 tRNA(ala) + 17 tRNA(arg) + 5 tRNA(asn) + 16 tRNA(asp) + 19 tRNA(gln) + 30 tRNA(glu) + 11 tRNA(gly) + 6 tRNA(his) + 41 tRNA(leu) + 22 tRNA(lys) + 4 tRNA(met) + 8 tRNA(phe) + 10 tRNA(pro) + 16 tRNA(ser) + 12 tRNA(thr) + 5 tRNA(trp) + 7 tRNA(tyr) + 15 tRNA(val)  (cytosol)
   Genes: BMP1 Closed in the default model.

17. MAR05167
   315 ATP + 5 glycyl-tRNA(gly) + 316 H2O + 8 L-alanyl-tRNA(ala) + 3 L-asparaginyl-tRNA(asn) + 7 L-aspartyl-tRNA(asp) + 5 L-cysteinyl-tRNA(cys) + 5 L-glutaminyl-tRNA(gln) + 10 L-glutamyl-tRNA(glu) + L-histidyl-tRNA(his) + 4 L-isoleucyl-tRNA(ile) + 6 L-leucyl-tRNA(leu) + 12 L-lysyl-tRNA(lys) + 3 L-methionyl-tRNA(met) + 9 L-phenylalanyl-tRNA(phe) + 3 L-prolyl-tRNA(pro) + 7 L-seryl-tRNA(ser) + 4 L-threonyl-tRNA(thr) + L-tryptophanyl-tRNA(trp) + L-tyrosyl-tRNA(tyr) + 11 L-valyl-tRNA(val) → 315 ADP + 415 H+ + 315 Pi + thioredoxin + 8 tRNA(ala) + 3 tRNA(asn) + 7 tRNA(asp) + 5 tRNA(cys) + 5 tRNA(gln) + 10 tRNA(glu) + 5 tRNA(gly) + tRNA(his) + 4 tRNA(ile) + 6 tRNA(leu) + 12 tRNA(lys) + 3 tRNA(met) + 9 tRNA(phe) + 3 tRNA(pro) + 7 tRNA(ser) + 4 tRNA(thr) + tRNA(trp) + tRNA(tyr) + 11 tRNA(val)  (cytosol)
   Evidence: PMID 14702039, 15164053, 16097034, 1874447, 1998498, 2176490, 2785919, 3170595 Closed in the default model.

18. MAR05168
   498 ATP + 10 glycyl-tRNA(gly) + 499 H2O + 11 L-alanyl-tRNA(ala) + 9 L-arginyl-tRNA(arg) + 4 L-asparaginyl-tRNA(asn) + 12 L-aspartyl-tRNA(asp) + 3 L-cysteinyl-tRNA(cys) + 10 L-glutaminyl-tRNA(gln) + 6 L-glutamyl-tRNA(glu) + 3 L-histidyl-tRNA(his) + 9 L-isoleucyl-tRNA(ile) + 15 L-leucyl-tRNA(leu) + 11 L-lysyl-tRNA(lys) + 4 L-methionyl-tRNA(met) + 6 L-phenylalanyl-tRNA(phe) + 12 L-prolyl-tRNA(pro) + 8 L-seryl-tRNA(ser) + 12 L-threonyl-tRNA(thr) + 2 L-tryptophanyl-tRNA(trp) + 2 L-tyrosyl-tRNA(tyr) + 17 L-valyl-tRNA(val) → 498 ADP + 666 H+ + mitothioredoxin + 498 Pi + 11 tRNA(ala) + 9 tRNA(arg) + 4 tRNA(asn) + 12 tRNA(asp) + 3 tRNA(cys) + 10 tRNA(gln) + 6 tRNA(glu) + 10 tRNA(gly) + 3 tRNA(his) + 9 tRNA(ile) + 15 tRNA(leu) + 11 tRNA(lys) + 4 tRNA(met) + 6 tRNA(phe) + 12 tRNA(pro) + 8 tRNA(ser) + 12 tRNA(thr) + 2 tRNA(trp) + 2 tRNA(tyr) + 17 tRNA(val)  (cytosol)
   Evidence: PMID 10591208, 12032145, 12080052, 15461802, 15489334, 16195549 Closed in the default model.

19. MAR05169
   855 ATP + 21 glycyl-tRNA(gly) + 856 H2O + 21 L-alanyl-tRNA(ala) + 20 L-arginyl-tRNA(arg) + 11 L-asparaginyl-tRNA(asn) + 10 L-aspartyl-tRNA(asp) + 5 L-cysteinyl-tRNA(cys) + 17 L-glutaminyl-tRNA(gln) + 22 L-glutamyl-tRNA(glu) + 6 L-histidyl-tRNA(his) + 10 L-isoleucyl-tRNA(ile) + 31 L-leucyl-tRNA(leu) + 19 L-lysyl-tRNA(lys) + 12 L-methionyl-tRNA(met) + 6 L-phenylalanyl-tRNA(phe) + 12 L-prolyl-tRNA(pro) + 20 L-seryl-tRNA(ser) + 12 L-threonyl-tRNA(thr) + 5 L-tryptophanyl-tRNA(trp) + 4 L-tyrosyl-tRNA(tyr) + 21 L-valyl-tRNA(val) → 855 ADP + 1147 H+ + 855 Pi + STAR + 21 tRNA(ala) + 20 tRNA(arg) + 11 tRNA(asn) + 10 tRNA(asp) + 5 tRNA(cys) + 17 tRNA(gln) + 22 tRNA(glu) + 21 tRNA(gly) + 6 tRNA(his) + 10 tRNA(ile) + 31 tRNA(leu) + 19 tRNA(lys) + 12 tRNA(met) + 6 tRNA(phe) + 12 tRNA(pro) + 20 tRNA(ser) + 12 tRNA(thr) + 5 tRNA(trp) + 4 tRNA(tyr) + 21 tRNA(val)  (cytosol) Closed in the default model.

20. MAR05170
   579 ATP + 13 glycyl-tRNA(gly) + 580 H2O + 10 L-alanyl-tRNA(ala) + 4 L-arginyl-tRNA(arg) + 3 L-asparaginyl-tRNA(asn) + 9 L-aspartyl-tRNA(asp) + 8 L-cysteinyl-tRNA(cys) + 4 L-glutaminyl-tRNA(gln) + 11 L-glutamyl-tRNA(glu) + 3 L-histidyl-tRNA(his) + 12 L-isoleucyl-tRNA(ile) + 28 L-leucyl-tRNA(leu) + 11 L-lysyl-tRNA(lys) + 4 L-methionyl-tRNA(met) + 5 L-phenylalanyl-tRNA(phe) + 19 L-prolyl-tRNA(pro) + 20 L-seryl-tRNA(ser) + 10 L-threonyl-tRNA(thr) + 3 L-tryptophanyl-tRNA(trp) + 4 L-tyrosyl-tRNA(tyr) + 12 L-valyl-tRNA(val) → 579 ADP + GM2A + 767 H+ + 579 Pi + 10 tRNA(ala) + 4 tRNA(arg) + 3 tRNA(asn) + 9 tRNA(asp) + 8 tRNA(cys) + 4 tRNA(gln) + 11 tRNA(glu) + 13 tRNA(gly) + 3 tRNA(his) + 12 tRNA(ile) + 28 tRNA(leu) + 11 tRNA(lys) + 4 tRNA(met) + 5 tRNA(phe) + 19 tRNA(pro) + 20 tRNA(ser) + 10 tRNA(thr) + 3 tRNA(trp) + 4 tRNA(tyr) + 12 tRNA(val)  (cytosol) Closed in the default model.

21. MAR05171
   975 ATP + 28 glycyl-tRNA(gly) + 976 H2O + 38 L-alanyl-tRNA(ala) + 23 L-arginyl-tRNA(arg) + 5 L-asparaginyl-tRNA(asn) + 14 L-aspartyl-tRNA(asp) + 6 L-cysteinyl-tRNA(cys) + 7 L-glutaminyl-tRNA(gln) + 15 L-glutamyl-tRNA(glu) + 10 L-histidyl-tRNA(his) + 6 L-isoleucyl-tRNA(ile) + 37 L-leucyl-tRNA(leu) + 14 L-lysyl-tRNA(lys) + 14 L-methionyl-tRNA(met) + 10 L-phenylalanyl-tRNA(phe) + 26 L-prolyl-tRNA(pro) + 25 L-seryl-tRNA(ser) + 10 L-threonyl-tRNA(thr) + 3 L-tryptophanyl-tRNA(trp) + 14 L-tyrosyl-tRNA(tyr) + 20 L-valyl-tRNA(val) → 975 ADP + apocytochrome-C + 1308 H+ + 975 Pi + 38 tRNA(ala) + 23 tRNA(arg) + 5 tRNA(asn) + 14 tRNA(asp) + 6 tRNA(cys) + 7 tRNA(gln) + 15 tRNA(glu) + 28 tRNA(gly) + 10 tRNA(his) + 6 tRNA(ile) + 37 tRNA(leu) + 14 tRNA(lys) + 14 tRNA(met) + 10 tRNA(phe) + 26 tRNA(pro) + 25 tRNA(ser) + 10 tRNA(thr) + 3 tRNA(trp) + 14 tRNA(tyr) + 20 tRNA(val)  (cytosol) Closed in the default model.

22. MAR05172
   1050 ATP + 18 glycyl-tRNA(gly) + 1051 H2O + 22 L-alanyl-tRNA(ala) + 12 L-arginyl-tRNA(arg) + 12 L-asparaginyl-tRNA(asn) + 26 L-aspartyl-tRNA(asp) + 6 L-cysteinyl-tRNA(cys) + 14 L-glutaminyl-tRNA(gln) + 15 L-glutamyl-tRNA(glu) + 9 L-histidyl-tRNA(his) + 12 L-isoleucyl-tRNA(ile) + 39 L-leucyl-tRNA(leu) + 18 L-lysyl-tRNA(lys) + 8 L-methionyl-tRNA(met) + 20 L-phenylalanyl-tRNA(phe) + 15 L-prolyl-tRNA(pro) + 31 L-seryl-tRNA(ser) + 25 L-threonyl-tRNA(thr) + 7 L-tryptophanyl-tRNA(trp) + 13 L-tyrosyl-tRNA(tyr) + 28 L-valyl-tRNA(val) → 1050 ADP + glycogenin + 1389 H+ + 1050 Pi + 22 tRNA(ala) + 12 tRNA(arg) + 12 tRNA(asn) + 26 tRNA(asp) + 6 tRNA(cys) + 14 tRNA(gln) + 15 tRNA(glu) + 18 tRNA(gly) + 9 tRNA(his) + 12 tRNA(ile) + 39 tRNA(leu) + 18 tRNA(lys) + 8 tRNA(met) + 20 tRNA(phe) + 15 tRNA(pro) + 31 tRNA(ser) + 25 tRNA(thr) + 7 tRNA(trp) + 13 tRNA(tyr) + 28 tRNA(val)  (cytosol)
   Evidence: PMID 10395894, 10721716, 15489334, 8602861, 8661012 Closed in the default model.

23. MAR05174
   1425 ATP + 32 glycyl-tRNA(gly) + 1426 H2O + 34 L-alanyl-tRNA(ala) + 22 L-arginyl-tRNA(arg) + 20 L-asparaginyl-tRNA(asn) + 22 L-aspartyl-tRNA(asp) + 10 L-cysteinyl-tRNA(cys) + 13 L-glutaminyl-tRNA(gln) + 31 L-glutamyl-tRNA(glu) + 16 L-histidyl-tRNA(his) + 25 L-isoleucyl-tRNA(ile) + 38 L-leucyl-tRNA(leu) + 35 L-lysyl-tRNA(lys) + 7 L-methionyl-tRNA(met) + 21 L-phenylalanyl-tRNA(phe) + 20 L-prolyl-tRNA(pro) + 43 L-seryl-tRNA(ser) + 25 L-threonyl-tRNA(thr) + 9 L-tryptophanyl-tRNA(trp) + 17 L-tyrosyl-tRNA(tyr) + 35 L-valyl-tRNA(val) → 1425 ADP + 1904 H+ + LPL + 1425 Pi + 34 tRNA(ala) + 22 tRNA(arg) + 20 tRNA(asn) + 22 tRNA(asp) + 10 tRNA(cys) + 13 tRNA(gln) + 31 tRNA(glu) + 32 tRNA(gly) + 16 tRNA(his) + 25 tRNA(ile) + 38 tRNA(leu) + 35 tRNA(lys) + 7 tRNA(met) + 21 tRNA(phe) + 20 tRNA(pro) + 43 tRNA(ser) + 25 tRNA(thr) + 9 tRNA(trp) + 17 tRNA(tyr) + 35 tRNA(val)  (cytosol) Closed in the default model.

24. PROTEIN_BS
   0.6 alanine + 0.377 arginine + 0.2881 asparagine + 0.359 aspartate + 0.145 cysteine + 0.386 glutamate + 0.322 glutamine + 0.538 glycine + 0.143 histidine + 0.324 isoleucine + 0.564 leucine + 0.57 lysine + 0.138 methionine + 0.219 phenylalanine + 0.313 proline + 0.43 serine + 0.386 threonine + 0.044 tryptophan + 0.182 tyrosine + 0.416 valine → [protein]  (cytosol) Closed in the default model.

Genes: ALB, SERPINA3, SERPINA1, APOB, APOC1, APOC2, APOC3, FGA, PLG, F2, TFRC, APOE, BMP1

Subsystem: Protein assembly